One subsystem of SRR9219986.asm1 (Gibbons-Lab/2021_microbiome_course_data), a genome-scale metabolic model of an organism or community that the file does not name: 24 reactions and 29 genes.
The model file names no subsystems; reactions are grouped by the subsystem or pathway that their identifiers have in BiGG, VMH, KEGG or MetaCyc, so a group may be only a fragment of its pathway.

1. GABA transport via ABC system  periplasm
   4-Aminobutanoate [periplasm] + ATP [cytosol] + H2O [cytosol] → 4-Aminobutanoate [cytosol] + ADP [cytosol] + H+ [cytosol] + Phosphate [cytosol]
   Genes: k141_223_34 and k141_230_86 and k141_36_35

2. L Alaninylglutamate  LalaLglu  transport via ABC system  periplasm
   L-alanine-L-glutamate [periplasm] + ATP [cytosol] + H2O [cytosol] → L-alanine-L-glutamate [cytosol] + ADP [cytosol] + H+ [cytosol] + Phosphate [cytosol]
   Genes: k141_143_5 and k141_143_6 and k141_143_7 and k141_143_8 and k141_143_9

3. L Alaninylhistidine  Ala His  transport via ABC system  periplasm
   L alaninylhistidine [periplasm] + ATP [cytosol] + H2O [cytosol] → ADP [cytosol] + L alaninylhistidine [cytosol] + H+ [cytosol] + Phosphate [cytosol]
   Genes: k141_143_5 and k141_143_6 and k141_143_7 and k141_143_8 and k141_143_9

4. L Alaninylleucine  Ala Leu  transport via ABC system  periplasm
   L alaninylleucine [periplasm] + ATP [cytosol] + H2O [cytosol] → ADP [cytosol] + L alaninylleucine [cytosol] + H+ [cytosol] + Phosphate [cytosol]
   Genes: k141_143_5 and k141_143_6 and k141_143_7 and k141_143_8 and k141_143_9

5. L Alaninylthreonine  Ala thr  transport via ABC system  periplasm
   L alaninylthreonine [periplasm] + ATP [cytosol] + H2O [cytosol] → ADP [cytosol] + L alaninylthreonine [cytosol] + H+ [cytosol] + Phosphate [cytosol]
   Genes: k141_143_5 and k141_143_6 and k141_143_7 and k141_143_8 and k141_143_9

6. L Alaninyltryptophan  Ala Trp  transport via ABC system  periplasm
   L alaninyltryptophan [periplasm] + ATP [cytosol] + H2O [cytosol] → ADP [cytosol] + L alaninyltryptophan [cytosol] + H+ [cytosol] + Phosphate [cytosol]
   Genes: k141_143_5 and k141_143_6 and k141_143_7 and k141_143_8 and k141_143_9

7. Carnosine transport via ABC system  periplasm
   ATP [cytosol] + L-Carnosine [periplasm] + H2O [cytosol] → ADP [cytosol] + L-Carnosine [cytosol] + H+ [cytosol] + Phosphate [cytosol]
   Genes: k141_143_5 and k141_143_6 and k141_143_7 and k141_143_8 and k141_143_9

8. Glycine betaine transport via ABC system  periplasm
   ATP [cytosol] + N,N-Dimethylglycine [periplasm] + H2O [cytosol] → ADP [cytosol] + N,N-Dimethylglycine [cytosol] + H+ [cytosol] + Phosphate [cytosol]
   Genes: k141_75_6 and k141_75_7

9. D Ornithine transport via ABC system  periplasm
   ATP [cytosol] + H2O [cytosol] + D-Ornithine [periplasm] → ADP [cytosol] + H+ [cytosol] + D-Ornithine [cytosol] + Phosphate [cytosol]
   Genes: k141_230_91 and k141_23_61 and k141_23_62 and k141_23_63

10. D valine transport via ABC system  periplasm
   ATP [cytosol] + H2O [cytosol] + D Valine [periplasm] → ADP [cytosol] + H+ [cytosol] + Phosphate [cytosol] + D Valine [cytosol]
   Genes: k141_147_116 and k141_147_117 and k141_147_118 and k141_147_119 and k141_147_122

11. L Glycinylglutamine  Gly Gln  transport via ABC system  periplasm
   ATP [cytosol] + L glycinylglutamine [periplasm] + H2O [cytosol] → ADP [cytosol] + L glycinylglutamine [cytosol] + H+ [cytosol] + Phosphate [cytosol]
   Genes: k141_143_5 and k141_143_6 and k141_143_7 and k141_143_8 and k141_143_9

12. L Glycinylglutamate  Gly Glu  transport via ABC system  periplasm
   ATP [cytosol] + L glycinylglutamate [periplasm] + H2O [cytosol] → ADP [cytosol] + L glycinylglutamate [cytosol] + H+ [cytosol] + Phosphate [cytosol]
   Genes: k141_143_5 and k141_143_6 and k141_143_7 and k141_143_8 and k141_143_9

13. L Glycinilglycine  Gly Gly  transport via ABC system  periplasm
   ATP [cytosol] + Glycylglycine [periplasm] + H2O [cytosol] → ADP [cytosol] + Glycylglycine [cytosol] + H+ [cytosol] + Phosphate [cytosol]
   Genes: k141_143_5 and k141_143_6 and k141_143_7 and k141_143_8 and k141_143_9

14. L Glycinylmethionine  Gly Met  transport via ABC system  periplasm
   ATP [cytosol] + L Glycinylmethionine [periplasm] + H2O [cytosol] → ADP [cytosol] + L Glycinylmethionine [cytosol] + H+ [cytosol] + Phosphate [cytosol]
   Genes: k141_143_5 and k141_143_6 and k141_143_7 and k141_143_8 and k141_143_9

15. L Glycinilphenylalanin  Gly Phe  transport via ABC system  periplasm
   ATP [cytosol] + Glycylphenylalanine [periplasm] + H2O [cytosol] → ADP [cytosol] + Glycylphenylalanine [cytosol] + H+ [cytosol] + Phosphate [cytosol]
   Genes: k141_143_5 and k141_143_6 and k141_143_7 and k141_143_8 and k141_143_9

16. L Glycinylserine  Gly Ser  transport via ABC system  periplasm
   ATP [cytosol] + L glycinylserine [periplasm] + H2O [cytosol] → ADP [cytosol] + L glycinylserine [cytosol] + H+ [cytosol] + Phosphate [cytosol]
   Genes: k141_143_5 and k141_143_6 and k141_143_7 and k141_143_8 and k141_143_9

17. L Histidinylglycine  His Gly  transport via ABC system  periplasm
   ATP [cytosol] + H2O [cytosol] + L histidinylglycine [periplasm] → ADP [cytosol] + H+ [cytosol] + L histidinylglycine [cytosol] + Phosphate [cytosol]
   Genes: k141_143_5 and k141_143_6 and k141_143_7 and k141_143_8 and k141_143_9

18. L Histidinylhistidine  His His  transport via ABC system  periplasm
   ATP [cytosol] + H2O [cytosol] + L histidinylhistidine [periplasm] → ADP [cytosol] + H+ [cytosol] + L histidinylhistidine [cytosol] + Phosphate [cytosol]
   Genes: k141_143_5 and k141_143_6 and k141_143_7 and k141_143_8 and k141_143_9

19. L leucylleucine  leuleu  transport via ABC system  periplasm
   ATP [cytosol] + H2O [cytosol] + Leucylleucine [periplasm] → ADP [cytosol] + H+ [cytosol] + Leucylleucine [cytosol] + Phosphate [cytosol]
   Genes: k141_143_5 and k141_143_6 and k141_143_7 and k141_143_8 and k141_143_9

20. Phenylacetaldehyde transport via ABC system  periplasm
   ATP [cytosol] + H2O [cytosol] + Phenylacetaldehyde [periplasm] → ADP [cytosol] + H+ [cytosol] + Phenylacetaldehyde [cytosol] + Phosphate [cytosol]
   Genes: k141_91_84

21. Phenyl ethylamine transport via ABC system  periplasm
   ATP [cytosol] + H2O [cytosol] + Phenethylamine [periplasm] → ADP [cytosol] + H+ [cytosol] + Phenethylamine [cytosol] + Phosphate [cytosol]
   Genes: k141_91_84

22. Siroheme transport via ABC system  periplasm to cytosol
   ATP [cytosol] + H2O [cytosol] + Siroheme [periplasm] → ADP [cytosol] + H+ [cytosol] + Phosphate [cytosol] + Siroheme [cytosol]
   Genes: k141_141_23 and k141_141_27 and k141_141_28 and k141_97_2

23. Urea transport via ABC system (periplasm)
   ATP [cytosol] + H2O [cytosol] + Urea [periplasm] → ADP [cytosol] + H+ [cytosol] + Phosphate [cytosol] + Urea [cytosol]
   Genes: k141_147_116 and k141_147_117 and k141_147_119

24. Pentanesulfonate transport via ABC system  periplasm
   ATP [cytosol] + H2O [cytosol] + Pentanesulfonate [periplasm] → ADP [cytosol] + H+ [cytosol] + Pentanesulfonate [cytosol] + Phosphate [cytosol]
   Genes: (k141_79_3 and k141_79_4 and k141_91_64) or (k141_91_62 and k141_91_64 and k141_91_65)

Genes: k141_223_34, k141_230_86, k141_36_35, k141_143_5, k141_143_6, k141_143_7, k141_143_8, k141_143_9, k141_75_6, k141_75_7, k141_230_91, k141_23_61, k141_23_62, k141_23_63, k141_147_116, k141_147_117, k141_147_118, k141_147_119, k141_147_122, k141_91_84, k141_141_23, k141_141_27, k141_141_28, k141_97_2, k141_79_3, k141_79_4, k141_91_64, k141_91_62, k141_91_65

Subsystem: Transport, ABC system